One subsystem of 568813.3 (emmamglass/PATHGENN), a genome-scale metabolic model of Streptococcus suis SC84: 10 reactions and 10 genes.
The model file names no subsystems; reactions are grouped by the subsystem or pathway that their identifiers have in BiGG, VMH, KEGG or MetaCyc, so a group may be only a fragment of its pathway.
Identifiers like ssb:SSUBM407_1914 are KEGG genes, often of other species, which seem to stand in for this genome's matching genes.

- L-ribulose-5-phosphate ⇌ L-Xylulose 5-phosphate in the cytosol. Ribulose Phosphate 3 Epimerase (EC 5.-.-.-, 5.1.3.1, 5.1.3.22), encoded by ssb:SSUBM407_1914.
- 3-keto-L-gulonate-6-phosphate + H+ → CO2 + L-Xylulose 5-phosphate in the cytosol. 3-dehydro-L-gulonate-6-phosphate carboxy-lyase (EC 4.1.1.85), encoded by ssb:SSUBM407_1915.
- beta-D-Xylose + NADP ⇌ D-Xylonolactone + NADPH + H+ in the cytosol. D-xylose:NADP+ 1-oxidoreductase (EC 1.1.1.179), encoded by pkb:B4V02_20495.
- galacturonate ⇌ D-Tagaturonate in the cytosol. D-Galacturonate aldose-ketose-isomerase (EC 5.3.1.12), encoded by ssb:SSUBM407_0783.
- L-ribulose-5-phosphate ⇌ D-Xylulose5-phosphate in the cytosol. L-ribulose-5-phosphate 4-epimerase (EC 5.1.3.4), encoded by ssb:SSUBM407_1913.
- D-Mannonate → H2O + 2-keto-3-deoxygluconate in the cytosol. D-mannonate hydro-lyase (EC 4.2.1.8), encoded by ssb:SSUBM407_0784.
- NAD + 2-keto-3-deoxygluconate ⇌ 2,5-Diketo-3-deoxy-D-gluconate + NADH + H+ in the cytosol. 2-Dehydro-3-deoxy-D-gluconate:NAD+ 5-oxidoreductase (EC 1.1.1.125, 1.1.1.127), encoded by cate:C2869_03890 or swa:A284_11480.
- UTP + Glucose-1-phosphate ⇌ PPi + UDP-glucose in the cytosol. GALU (EC 2.7.7.9), encoded by ssb:SSUBM407_1898.
- Glucuronide + H2O ⇌ Alcohol + beta-D-Glucuronic acid in the cytosol. beta-D-glucuronoside glucuronosohydrolase (EC 3.2.1.31), encoded by ssb:SSUBM407_0780.
- beta-D-Glucuronic acid ⇌ D-Fructuronate in the cytosol. D-glucuronate aldose-ketose-isomerase (EC 5.3.1.12), encoded by ssb:SSUBM407_0783.

Subsystem: Pentose and glucuronate interconversions